recon3d_qflux (kemplab/FBA-pipeline): Purine synthesis
Organism: Homo sapiens
15 reactions and 9 genes.

- Adenosine + Guanosine-5'-Triphosphate → Proton + Adenosine Monophosphate + Guanosine-5'-Diphosphate in the cytosol. Adenosine Kinase, no gene assigned.
- Adenosine + Deoxyguanosine-5'-Triphosphate → Proton + Adenosine Monophosphate + Deoxyguanosine-5'-Diphosphate in the cytosol. Adenosine Kinase, no gene assigned.
- Adenosine Triphosphate + Inosine → Proton + Adenosine Diphosphate + Inosine-5'-Monophosphate in the cytosol. Insosine Kinase (EC 2.7.1.73), no gene assigned. KEGG R01131.
- Water + Inosine-5'-Monophosphate ⇌ 5-Formamido-1-(5-Phospho-D-Ribosyl)Imidazole-4-Carboxamide in the cytosol. IMP Cyclohydrolase (EC 3.5.4.10), encoded by ATIC. KEGG R01127.
- 10-Formyltetrahydrofolate + 5-Amino-1-(5-Phospho-D-Ribosyl)Imidazole-4-Carboxamide ⇌ 5,6,7,8-Tetrahydrofolate + 5-Formamido-1-(5-Phospho-D-Ribosyl)Imidazole-4-Carboxamide in the cytosol. Phosphoribosylaminoimidazolecarboxamide Formyltransferase (EC 2.1.2.3), encoded by ATIC. KEGG R04560.
- 10-Formyltetrahydrofolate + N1-(5-Phospho-D-Ribosyl)Glycinamide ⇌ Proton + 5,6,7,8-Tetrahydrofolate + N2-Formyl-N1-(5-Phospho-D-Ribosyl)Glycinamide in the cytosol. Phosphoribosylglycinamide Formyltransferase (EC 2.1.2.2), encoded by GART. KEGG R04325.
- Water + Adenosine Triphosphate + L-Glutamine + N2-Formyl-N1-(5-Phospho-D-Ribosyl)Glycinamide → Proton + Adenosine Diphosphate + Orthophosphate + L-Glutamate + 2-(Formamido)-N1-(5-Phospho-D-Ribosyl)Acetamidine in the cytosol. Phosphoribosylformylglycinamidine Synthase (EC 1.1.1.21), encoded by PFAS.
- Adenosine Triphosphate + 2-(Formamido)-N1-(5-Phospho-D-Ribosyl)Acetamidine ⇌ 2 Proton + Adenosine Diphosphate + Orthophosphate + 5-Amino-1-(5-Phospho-D-Ribosyl)Imidazole in the cytosol. 2- (Formamido)-N1- (5-Phosphoribosyl)Acetamidine Cyclo-Ligase (ADP-Forming) (EC 6.3.3.1), encoded by GART.
- Carbon Dioxide + 5-Amino-1-(5-Phospho-D-Ribosyl)Imidazole ⇌ Proton + 5-Amino-1-(5-Phospho-D-Ribosyl)Imidazole-4-Carboxylate in the cytosol. Phosphoribosylaminoimidazole Carboxylase (EC 2.1.2.3), encoded by PAICS.
- Adenosine Triphosphate + L-Aspartate + 5-Amino-1-(5-Phospho-D-Ribosyl)Imidazole-4-Carboxylate ⇌ Proton + Adenosine Diphosphate + Orthophosphate + (S)-2-[5-Amino-1-(5-Phospho-D-Ribosyl)Imidazole-4-Carboxamido]Succinate in the cytosol. Phosphoribosylaminoimidazolesuccinocarboxamide Synthase (EC 1.3.99.3), encoded by PAICS.
- (S)-2-[5-Amino-1-(5-Phospho-D-Ribosyl)Imidazole-4-Carboxamido]Succinate → Fumarate + 5-Amino-1-(5-Phospho-D-Ribosyl)Imidazole-4-Carboxamide in the cytosol. Adenylosuccinate Lyase (EC 4.3.2.2), encoded by ADSL.
- Water + L-Glutamine + 5-Phospho-Alpha-D-Ribose 1-Diphosphate → L-Glutamate + Diphosphate + 5-Phospho-Beta-D-Ribosylamine in the cytosol. Glutamine Phosphoribosyldiphosphate Amidotransferase (EC 2.4.2.14), encoded by PPAT. KEGG R01072.
- Adenosine Triphosphate + Glycine + 5-Phospho-Beta-D-Ribosylamine ⇌ Proton + Adenosine Diphosphate + Orthophosphate + N1-(5-Phospho-D-Ribosyl)Glycinamide in the cytosol. Phosphoribosylglycinamide Synthase (EC 6.4.1.3), encoded by GART. KEGG R04144.
- Xanthine + 5-Phospho-Alpha-D-Ribose 1-Diphosphate → Diphosphate + Xanthylic Acid in the cytosol. Xanthine Phosphoribosyltransferase (EC 2.4.2.22), no gene assigned.
- Guanosine-5'-Triphosphate + Uridine → Proton + Guanosine-5'-Diphosphate + Uridine-5'-Monophosphate in the cytosol. Uridine Kinase (EC 2.7.1.48), encoded by (UCKL1) or (UCK2) or (UCK1).

Genes: ADSL, PAICS, GART, ATIC, PPAT, PFAS, UCKL1, UCK2, UCK1